One subsystem of AGORA2 Escherichia coli KTE156, a genome-scale metabolic model of Escherichia coli KTE156, version 2.01: 7 reactions and 17 genes.

reaction | equation | compartment | EC | gene rule | PMID
GTP:alpha-D-glucose-1-phosphate guanylyltransferase | D-Glucose 1-phosphate + GTP + H+ → GDP-glucose + Diphosphate | cytosol | - | WP_000011603.1 or A31A_RS14915 | -
CDP-3,6-dideoxy-D-glucose 2-epimerase | CDP-3,6-dideoxy-D-glucose ⇌ CDP-3,6-dideoxy-D-mannose | cytosol | - | WP_001340422.1 or A31A_RS00905 | -
ADP:glucose-1-phosphate adenylyltransferase | ADP + D-Glucose 1-phosphate + H+ ⇌ ADP alpha-D-glucoside(2-) + phosphate | cytosol | - | WP_001090386.1 | -
Glucose-1-Phosphate Thymidylyltransferase | dTTP + D-Glucose 1-phosphate + H+ → dTDP-glucose(2-) + Diphosphate | cytosol | 2.7.7.24 | A31A_RS0123015 or A31A_RS00890 or WP_001572828.1 or A31A_RS09615 | -
DTDPglucose 4, 6-Dehydratase | dTDP-glucose(2-) → dTDP-4-dehydro-6-deoxy-alpha-D-glucose(2-) + H2O | cytosol | 4.2.1.46 | A31A_RS00895 or WP_001226601.1 or A31A_RS09605 or WP_001572830.1 | -
ADP:D-ribose-5-phosphate adenylyltransferase | ADP + H+ + alpha-D-Ribose 5-phosphate ⇌ ADPribose + phosphate | cytosol | - | WP_024193472.1 or A31A_RS0123710 | -
ATP:D-ribose-5-phosphate 1-phosphotransferase | ATP + alpha-D-Ribose 5-phosphate ⇌ ADP + H+ + D-Ribose 1,5-bisphosphate | cytosol | - | WP_000068077.1 or A31A_RS13470 | -

Genes: WP_000011603.1, A31A_RS14915, WP_001340422.1, A31A_RS00905, WP_001090386.1, A31A_RS0123015, A31A_RS00890, WP_001572828.1, A31A_RS09615, WP_024193472.1, A31A_RS0123710, WP_000068077.1, A31A_RS13470, A31A_RS00895, WP_001226601.1, A31A_RS09605, WP_001572830.1

Subsystem: Nucleotide sugar metabolism